S-adenosyl-L-methionine cycle II in Acutalibacter muris
Subsystem of KB18 (AGStecher/OMM12-Resource), a genome-scale metabolic model of Acutalibacter muris. It holds 4 reactions and 2 genes.

1. 5-Methyltetrahydropteroyltri-L-glutamate:L-homocysteine S-methyltransferase (rxn03052_c0), EC 2.1.1.14
   Homocysteine + 5-Methyltetrahydropteroyltri-L-glutamate -> L-Methionine + Tetrahydropteroyltri-L-glutamate  (cytosol)

2. ATP:L-methionine S-adenosyltransferase (rxn00126_c0), EC 2.5.1.6, 2.4.2.13
   H2O + ATP + L-Methionine -> H+ + Phosphate + PPi + S-Adenosyl-L-methionine  (cytosol)
   Genes: QQR30466_1

3. 5-methyltetrahydropteroyltri-L-glutamate:L-selenohomocysteine Se-methyltransferase (rxn16206_c0), EC 2.1.1.13
   5-Methyltetrahydropteroyltri-L-glutamate + Selenohomocysteine <-> Tetrahydropteroyltri-L-glutamate + Selenomethionine  (cytosol)
   Genes: QQR30056_1

4. ATP:L-selenomethione S-adenosyltransferase (rxn03264_c0), EC 2.5.1.6, 2.4.2.13
   H2O + ATP + Selenomethionine -> H+ + Phosphate + PPi + Se-Adenosylselenomethionine  (cytosol)
   Genes: QQR30466_1

Genes: QQR30466_1, QQR30056_1